# Alanine, aspartate and glutamate metabolism - Klebsiella pneumoniae subsp. pneumoniae HS11286
KEGG pathway kpm00250
Organism: Klebsiella pneumoniae subsp. pneumoniae HS11286 (Prokaryotes > Bacteria > Enterobacteria > Klebsiella)
The steps and any description are KEGG's general ones. This genome's genes are matched to them by orthology.
Class: Metabolism > Amino acid metabolism

GABA (gamma-Aminobutyrate) shunt (module M00027, partly present):
Step 1: L-Glutamate => 4-Aminobutanoate. Reaction R00261. No gene is listed for this step.
Step 2: 4-Aminobutanoate <=> Succinate semialdehyde. 4-Aminobutanoate + 2-Oxoglutarate <=> Succinate semialdehyde + L-Glutamate (R01648, EC 2.6.1.19). Catalysed by 4-aminobutyrate aminotransferase: KPHS_49790; 4-aminobutyrate aminotransferase / (S)-3-amino-2-methylpropionate transaminase / 5-aminovalerate transaminase: KPHS_09810.
Step 3: Succinate semialdehyde => Succinate. Succinate semialdehyde + NAD+ + H2O <=> Succinate + NADH + H+ (R00713, EC 1.2.1.16, 1.2.1.24). Catalysed by succinate-semialdehyde dehydrogenase / glutarate-semialdehyde dehydrogenase: KPHS_06180, KPHS_09820, KPHS_18850; succinate-semialdehyde dehydrogenase: KPHS_25650. Alternatively: Succinate semialdehyde + NADP+ + H2O <=> Succinate + NADPH + H+ (R00714, EC 1.2.1.16, 1.2.1.79). Catalysed by succinate-semialdehyde dehydrogenase / glutarate-semialdehyde dehydrogenase: KPHS_06180, KPHS_09820, KPHS_18850; succinate-semialdehyde dehydrogenase: KPHS_25650.

Further reactions:
* L-Glutamate <=> Ammonia + 2-Oxoglutarate. L-Glutamate + NAD+ + H2O <=> 2-Oxoglutarate + Ammonia + NADH + H+ (R00243, EC 1.4.1.3). Catalysed by glutamate dehydrogenase (NAD(P)+): KPHS_23930.
* L-Glutamate <=> Ammonia + 2-Oxoglutarate. L-Glutamate + NADP+ + H2O <=> 2-Oxoglutarate + Ammonia + NADPH + H+ (R00248, EC 1.4.1.13, 1.4.1.3, 1.4.1.4). Catalysed by glutamate dehydrogenase (NAD(P)+): KPHS_23930; glutamate dehydrogenase (NADP+): KPHS_21050; glutamate synthase (NADPH) large chain: KPHS_47640; glutamate synthase (NADPH) small chain: KPHS_47650.
* L-Glutamine + 2-Oxoglutarate => L-Glutamate. 2 L-Glutamate + NADP+ <=> L-Glutamine + 2-Oxoglutarate + NADPH + H+ (R00114, EC 1.4.1.13). Catalysed by glutamate synthase (NADPH) large chain: KPHS_47640; glutamate synthase (NADPH) small chain: KPHS_47650.
* L-Glutamate => L-Glutamine. ATP + L-Glutamate + Ammonia <=> ADP + Orthophosphate + L-Glutamine (R00253, EC 6.3.1.2). Catalysed by glutamine synthetase: KPHS_00270.
* L-Glutamine => Ammonia + L-Glutamate. L-Glutamine + H2O <=> L-Glutamate + Ammonia (R00256, EC 3.5.1.2, 6.3.5.5). Catalysed by glutaminase: KPHS_25660; carbamoyl-phosphate synthase large subunit: KPHS_07530; carbamoyl-phosphate synthase small subunit: KPHS_07520.
* L-Glutamine => Carbamoyl phosphate. 2 ATP + L-Glutamine + HCO3- + H2O <=> 2 ADP + Orthophosphate + L-Glutamate + Carbamoyl phosphate (R00575, EC 6.3.5.5). Catalysed by carbamoyl-phosphate synthase large subunit: KPHS_07530; carbamoyl-phosphate synthase small subunit: KPHS_07520.
* 2-Oxoglutaramate => 2-Oxoglutarate. 2-Oxoglutaramate + H2O <=> 2-Oxoglutarate + Ammonia (R00269, EC 3.5.1.3). Catalysed by omega-amidase: KPHS_09600.
* L-Glutamine => D-Glucosamine 6-phosphate. L-Glutamine + D-Fructose 6-phosphate <=> L-Glutamate + D-Glucosamine 6-phosphate (R00768, EC 2.6.1.16). Catalysed by glutamine---fructose-6-phosphate transaminase (isomerizing): KPHS_53010.
* L-Glutamine => 5-Phosphoribosylamine. 5-Phosphoribosylamine + Diphosphate + L-Glutamate <=> L-Glutamine + 5-Phospho-alpha-D-ribose 1-diphosphate + H2O (R01072, EC 2.4.2.14). Catalysed by amidophosphoribosyltransferase: KPHS_37710.
* (S)-1-Pyrroline-5-carboxylate <=> L-Glutamate. (S)-1-Pyrroline-5-carboxylate + NAD+ + 2 H2O <=> L-Glutamate + NADH + H+ (R00707, EC 1.2.1.88). Catalysed by RHH-type transcriptional regulator, proline utilization regulon repressor / proline dehydrogenase / delta 1-pyrroline-5-carboxylate dehydrogenase: KPHS_19180.
* (S)-1-Pyrroline-5-carboxylate <=> L-Glutamate. (S)-1-Pyrroline-5-carboxylate + NADP+ + 2 H2O <=> L-Glutamate + NADPH + H+ (R00708, EC 1.2.1.88). Catalysed by RHH-type transcriptional regulator, proline utilization regulon repressor / proline dehydrogenase / delta 1-pyrroline-5-carboxylate dehydrogenase: KPHS_19180.
* L-Alanine <=> Pyruvate. L-Alanine + 2-Oxoglutarate <=> Pyruvate + L-Glutamate (R00258, EC 2.6.1.2). Catalysed by alanine-synthesizing transaminase: KPHS_37480.
* 2-Oxosuccinamate => Oxaloacetate. 2-Oxosuccinamate + H2O <=> Oxaloacetate + Ammonia (R00348, EC 3.5.1.3). Catalysed by omega-amidase: KPHS_09600.
* L-Aspartate <=> Oxaloacetate. L-Aspartate + 2-Oxoglutarate <=> Oxaloacetate + L-Glutamate (R00355, EC 2.6.1.1). Catalysed by aspartate aminotransferase: KPHS_18360.
* L-Aspartate => Oxaloacetate. L-Aspartate + H2O + Oxygen <=> Oxaloacetate + Ammonia + Hydrogen peroxide (R00357, EC 1.4.3.16). Catalysed by L-aspartate oxidase: KPHS_39710.
* L-Aspartate => L-Asparagine. ATP + L-Aspartate + Ammonia <=> AMP + Diphosphate + L-Asparagine (R00483, EC 6.3.1.1). Catalysed by aspartate--ammonia ligase: KPHS_00030.
* L-Asparagine => L-Aspartate. L-Asparagine + H2O <=> L-Aspartate + Ammonia (R00485, EC 3.5.1.1). Catalysed by L-asparaginase: KPHS_20440, KPHS_20950; L-asparaginase / beta-aspartyl-peptidase: KPHS_16950.
* L-Aspartate => Fumarate. L-Aspartate <=> Fumarate + Ammonia (R00490, EC 4.3.1.1). Catalysed by aspartate ammonia-lyase: KPHS_03740.
* L-Aspartate <=> L-Asparagine. ATP + L-Aspartate + L-Glutamine + H2O <=> AMP + Diphosphate + L-Asparagine + L-Glutamate (R00578, EC 6.3.5.4). Catalysed by asparagine synthase (glutamine-hydrolysing): KPHS_15280.
* L-Aspartate => N6-(1,2-Dicarboxyethyl)-AMP. GTP + IMP + L-Aspartate <=> GDP + Orthophosphate + N6-(1,2-Dicarboxyethyl)-AMP (R01135, EC 6.3.4.4). Catalysed by adenylosuccinate synthase: KPHS_04230.
* N6-(1,2-Dicarboxyethyl)-AMP => Fumarate. N6-(1,2-Dicarboxyethyl)-AMP <=> Fumarate + AMP (R01083, EC 4.3.2.2). Catalysed by adenylosuccinate lyase: KPHS_20160.
* L-Aspartate => N-Carbamoyl-L-aspartate. Carbamoyl phosphate + L-Aspartate <=> Orthophosphate + N-Carbamoyl-L-aspartate (R01397, EC 2.1.3.2). Catalysed by aspartate carbamoyltransferase catalytic subunit: KPHS_05040; aspartate carbamoyltransferase regulatory subunit: KPHS_05030.
* L-Aspartate => N-(L-Arginino)succinate. ATP + L-Citrulline + L-Aspartate <=> AMP + Diphosphate + N-(L-Arginino)succinate (R01954, EC 6.3.4.5). Catalysed by argininosuccinate synthase: KPHS_47190.
* N-(L-Arginino)succinate => Fumarate. N-(L-Arginino)succinate <=> Fumarate + L-Arginine (R01086, EC 4.3.2.1). Catalysed by argininosuccinate lyase: KPHS_01020.
